Biotin metabolism in Yarrowia lipolytica CLIB122
Subsystem of blankName (bioengtaltech/eciYali5-GEM), a genome-scale metabolic model of Yarrowia lipolytica CLIB122. It holds 6 reactions and 3 genes.

1. 8-amino-7-oxononanoate synthase
   L-alanine + pimeloyl-CoA + 0.780944 prot_standard -> 4 H+_p+1 + 8-amino-7-oxononanoate + CoA + CO2  (cytoplasm)

2. biotin synthase (reversible)
   2 H+_p+1 + biotin + 20.969 prot_Q6C903 -> dethiobiotin + polysulphur  (cytoplasm)
   Genes: YALI0D15400g

3. biotin synthase
   dethiobiotin + polysulphur + 0.846603 prot_Q6C903 -> 2 H+_p+1 + biotin  (cytoplasm)
   Genes: YALI0D15400g

4. biotin-[acetyl-CoA-carboxylase] ligase
   H+_p+1 + ATP + biotin + 4.15438e-05 prot_Q6C416 -> diphosphate + biotinyl-5'-AMP  (cytoplasm)
   Genes: YALI0E30591g

5. dethiobiotin synthase (reversible)
   3 H+_p+1 + ADP + dethiobiotin + phosphate -> ATP + 7,8-diaminononanoate + CO2  (cytoplasm)
   Genes: YALIUNK1

6. dethiobiotin synthase
   ATP + 7,8-diaminononanoate + CO2 -> 3 H+_p+1 + ADP + dethiobiotin + phosphate  (cytoplasm)
   Genes: YALIUNK1